Core_model_1_0_0_alpha (Subasree514/Flux_Simulations), a genome-scale metabolic model of an organism or community that the file does not name: subsystems with one or two reactions (part 2 of 2)

glutamatebiosynthesisIV, ammoniaassimilationcycleII
1. GLUTAMATE-SYNTHASE-NADH-RXN:NIL (GLUTAMATE_SYNTHASE_NADH_RXN_p), EC 1.4.1.14
   2-KETOGLUTARATE + H+ + NADH + L-Glutamine => NAD + 2 L-Glutamate  (plastid)

L-glutamate biosynthesis IV
1. GLUTAMATE-SYNTHASE-NADH-RXN:NIL (GLUTAMATE_SYNTHASE_NADH_RXN_p), EC 1.4.1.14
   2-KETOGLUTARATE + H+ + NADH + L-Glutamine => NAD + 2 L-Glutamate  (plastid)

glutathioneredoxreactionsI
1. GLUTATHIONE-PEROXIDASE-RXN:NIL (GLUTATHIONE_PEROXIDASE_RXN_p), EC 1.11.1.9
   HYDROGEN-PEROXIDE + 2 GSH => OXIDIZED-GLUTATHIONE + 2 H2O  (plastid)

ascorbateglutathionecycle, glutathioneredoxreactionsI, glutathioneredoxreactionsII
1. GLUTATHIONE-REDUCT-NADPH-RXN:Glutathione reductase (NADPH) (GLUTATHIONE_REDUCT_NADPH_RXN_m), EC 1.8.1.7
   H+ + OXIDIZED-GLUTATHIONE + NADPH => NADP + 2 GSH  (mitochondrion)
2. GLUTATHIONE-REDUCT-NADPH-RXN:Glutathione reductase (NADPH) (GLUTATHIONE_REDUCT_NADPH_RXN_p), EC 1.8.1.7
   OXIDIZED-GLUTATHIONE + H+ + NADPH => NADP + 2 GSH  (plastid)

glutamatedegradationIV, glutamatedependentacidresistance
1. GLUTDECARBOX-RXN:Glutamate decarboxylase (GLUTDECARBOX_RXN_c), EC 4.1.1.15
   L-Glutamate + H+ => 4-AMINO-BUTYRATE + CARBON-DIOXIDE  (cytoplasm)

prolinebiosynthesisI, citrullinebiosynthesis
1. GLUTKIN-RXN:Glutamate 5-kinase (GLUTKIN_RXN_c), EC 2.7.2.11
   ATP + L-Glutamate => L-GLUTAMATE-5-P + ADP  (cytoplasm)

prolinebiosynthesis
1. GLUTSEMIALDEHYDROG-RXN (GLUTSEMIALDEHYDROG_RXN_c), EC 1.2.1.41
   H+ + NADPH + L-GLUTAMATE-5-P => Pi + L-GLUTAMATE-GAMMA-SEMIALDEHYDE_c + NADP  (cytoplasm)

glycolateandglyoxylatedegradationI, photorespiration
1. GLY3KIN-RXN:Glycerate kinase (GLY3KIN_RXN_p), EC 2.7.1.31
   Glycerate + ATP => H+ + ADP + 3-Phosphoglycerate  (plastid)

glycolate and glyoxylate degradation I
1. GLY3KIN-RXN:Glycerate kinase (GLY3KIN_RXN_p), EC 2.7.1.31
   Glycerate + ATP => H+ + ADP + 3-Phosphoglycerate  (plastid)

CDP-diacylglycerolbiosynthesisI, CDP-diacylglycerolbiosynthesisII
1. GLYC3PDEHYDROGBIOSYN-RXN:Glycerol-3-phosphate dehydrogenase (NAD(P)+) (GLYC3PDEHYDROGBIOSYN_RXN_c), EC 1.1.1.94
   H+ + NADH + DIHYDROXY-ACETONE-PHOSPHATE => NAD + GLYCEROL-3P  (cytoplasm)

CDP-diacylglycerol biosynthesis I
1. GLYC3PDEHYDROGBIOSYN-RXN:Glycerol-3-phosphate dehydrogenase (NAD(P)+) (GLYC3PDEHYDROGBIOSYN_RXN_c), EC 1.1.1.94
   H+ + NADH + DIHYDROXY-ACETONE-PHOSPHATE => NAD + GLYCEROL-3P  (cytoplasm)
2. RXN-1381:NIL (RXN_10462_p), EC 2.3.1.15
   GLYCEROL-3P + Fatty_acyl_ACP => ACP + ACYL-SN-GLYCEROL-3P  (plastid)

D-mannose degradation I
1. HEXOKINASE-RXN MANNOSE c (HEXOKINASE_RXN_MANNOSE_c)
   MANNOSE + ATP => H+ + MANNOSE-6P + ADP  (cytoplasm)
2. MANNPISOM-RXN:Mannose-6-phosphate isomerase (MANNPISOM_RXN_c), EC 5.3.1.8
   FRUCTOSE-6P <=> MANNOSE-6P  (cytoplasm)

formylTHFbiosynthesisI, formylTHFbiosynthesisII, folatetransformations, methioninebiosynthesisI
1. HOMOCYSMETB12-RXN:5-methyltetrahydrofolate--homocysteine S-methyltransferase (HOMOCYSMETB12_RXN_c), EC 2.1.1.13
   HOMO-CYS + 5-METHYL-THF => L-Methionine + Tetrahydrofolate  (cytoplasm)
2. HOMOCYSMETB12-RXN:5-methyltetrahydrofolate--homocysteine S-methyltransferase (HOMOCYSMETB12_RXN_p), EC 2.1.1.13
   HOMO-CYS + 5-METHYL-THF => Tetrahydrofolate + L-Methionine  (plastid)

homoserinebiosynthesis
1. HOMOSERDEHYDROG-RXN:Homoserine dehydrogenase (HOMOSERDEHYDROG_RXN_NADP_p), EC 1.1.1.3
   H+ + L-ASPARTATE-SEMIALDEHYDE + NADPH => HOMO-SER + NADP  (plastid)
2. HOMOSERDEHYDROG-RXN:Homoserine dehydrogenase (HOMOSERDEHYDROG_RXN_NAD_p), EC 1.1.1.3
   NADH + H+ + L-ASPARTATE-SEMIALDEHYDE => HOMO-SER + NAD  (plastid)

threoninebiosynthesisfromhomoserine, methioninebiosynthesisII
1. HOMOSERKIN-RXN:Homoserine kinase (HOMOSERKIN_RXN_p), EC 2.7.1.39
   HOMO-SER + ATP => O-PHOSPHO-L-HOMOSERINE + H+ + ADP  (plastid)

L-threonine biosynthesis
1. HOMOSERKIN-RXN:Homoserine kinase (HOMOSERKIN_RXN_p), EC 2.7.1.39
   HOMO-SER + ATP => O-PHOSPHO-L-HOMOSERINE + H+ + ADP  (plastid)
2. THRESYN-RXN:Threonine synthase (THRESYN_RXN_p), EC 4.2.3.1
   O-PHOSPHO-L-HOMOSERINE + H2O => Pi + L-Threonine  (plastid)

leucinedegradationI, mevalonatedegradation
1. HYDROXYMETHYLGLUTARYL-COA-LYASE-RXN:Hydroxymethylglutaryl-CoA lyase (HYDROXYMETHYLGLUTARYL_COA_LYASE_RXN_m), EC 4.1.3.4
   3-HYDROXY-3-METHYL-GLUTARYL-COA => 3-KETOBUTYRATE + ACETYL-COA  (mitochondrion)

mevalonate degradation
1. HYDROXYMETHYLGLUTARYL-COA-LYASE-RXN:Hydroxymethylglutaryl-CoA lyase (HYDROXYMETHYLGLUTARYL_COA_LYASE_RXN_m), EC 4.1.3.4
   3-HYDROXY-3-METHYL-GLUTARYL-COA => 3-KETOBUTYRATE + ACETYL-COA  (mitochondrion)

uratebiosynthesis, guanosinenucleotidesless_thanigreater_thandenovoless_than/igreater_thanbiosynthesis, purinedegradationI(aerobic), salvagepathwaysofpurinenucleosidesII(plant)
1. IMP-DEHYDROG-RXN:NIL (IMP_DEHYDROG_RXN_c), EC 1.1.1.205
   NAD + H2O + IMP => H+ + NADH + XANTHOSINE-5-PHOSPHATE  (cytoplasm)

inosine 5'-phosphate degradation
1. IMP-DEHYDROG-RXN:NIL (IMP_DEHYDROG_RXN_c), EC 1.1.1.205
   NAD + H2O + IMP => H+ + NADH + XANTHOSINE-5-PHOSPHATE  (cytoplasm)

Oxidative phosphorylation
1. INORGPYROPHOSPHAT-RXN:Inorganic pyrophosphatase (INORGPYROPHOSPHAT_RXN_m), EC 3.6.1.1
   H2O + PPi => 2 Pi + H+  (mitochondrion)
2. Mitochondrial_ATP_Synthase_m
   10 H+ [mitochondrial intermembrane space] + 3 Pi [mitochondrion] + 3 ADP [mitochondrion] => 3 H2O [mitochondrion] + 7 H+ [mitochondrion] + 3 ATP [mitochondrion]

glyoxylatecycle
1. ISOCIT-CLEAV-RXN:Isocitrate lyase (ISOCIT_CLEAV_RXN_x), EC 4.1.3.1
   THREO-DS-ISO-CITRATE => Glyoxalate + Succinate  (peroxisome)

methylerythritolphosphatepathway
1. ISPH2-RXN:NIL (ISPH2_RXN_p), EC 1.17.1.2
   2 Reduced_ferredoxins + 2 H+ + HYDROXY-METHYL-BUTENYL-DIP => DELTA3-ISOPENTENYL-PP + H2O + 2 Oxidized_ferredoxins  (plastid)
2. RXN0-884:NIL (RXN0_884_p), EC 1.17.1.2
   2 Reduced_ferredoxins + HYDROXY-METHYL-BUTENYL-DIP + 2 H+ => H2O + prenyl diphosphate + 2 Oxidized_ferredoxins  (plastid)

L-cysteinedegradationII
1. LCYSDESULF-RXN:NIL (LCYSDESULF_RXN_c), EC 4.4.1.1
   H2O + L-Cysteine => NH3 + Pyruvate + H2S  (cytoplasm)

L-cysteine degradation II
1. LCYSDESULF-RXN:NIL (LCYSDESULF_RXN_c), EC 4.4.1.1
   H2O + L-Cysteine => NH3 + Pyruvate + H2S  (cytoplasm)

Lysophosphatidylglycerolbiosynthesis
1. PHOSPHOLIPASE-A-RXN:Phospholipase (PHOSPHOLIPASE_A_RXN_p), EC 3.1.1.4
   L-1-PHOSPHATIDYL-GLYCEROL + H2O => Fatty-Acids + Lysophosphatidylglycerols + 2 H+  (plastid)

malate-oxaloacetate shuttle II
1. MALATE-DEHYDROGENASE-NADP-RXN (MALATE_DEHYDROGENASE_NADP_RXN_p)
   H+ + OXALACETIC_ACID + NADPH => L-Malate + NADP  (plastid)

gluconeogenesis, C4photosyntheticcarbonassimilationcycle
1. MALIC-NADP-RXN:Malate dehydrogenase (oxaloacetate decarboxylating) (NADP+) (MALIC_NADP_RXN_c), EC 1.1.1.40
   L-Malate + NADP => NADPH + CARBON-DIOXIDE + Pyruvate  (cytoplasm)
2. MALIC-NADP-RXN:Malate dehydrogenase (oxaloacetate decarboxylating) (NADP+) (MALIC_NADP_RXN_p), EC 1.1.1.40
   L-Malate + NADP => Pyruvate + CARBON-DIOXIDE + NADPH  (plastid)

glycolateandglyoxylatedegradationII, glyoxylatecycle
1. MALSYN-RXN:NIL (MALSYN_RXN_x), EC 2.3.3.9
   Glyoxalate + H2O + ACETYL-COA => H+ + CO-A + L-Malate  (peroxisome)

glycolate and glyoxylate degradation II
1. MALSYN-RXN:NIL (MALSYN_RXN_x), EC 2.3.3.9
   Glyoxalate + H2O + ACETYL-COA => H+ + CO-A + L-Malate  (peroxisome)

mannitol biosynthesis
1. MANNOSE-6-PHOSPHATE-6-REDUCTASE-RXN_c (MANNOSE_6_PHOSPHATE_6_REDUCTASE_RXN_c)
   H+ + NADPH + MANNOSE-6P => NADP + MANNITOL_1P  (cytoplasm)
2. MANNITOL-1-PHOSPHATASE-RXN_c (MANNITOL_1_PHOSPHATASE_RXN_c)
   H2O + MANNITOL_1P => Pi + D-Mannitol  (cytoplasm)

GDP-mannosebiosynthesisI, colanicacidbuildingblocksbiosynthesis, D-mannosedegradation, ascorbatebiosynthesisI(L-galactosepathway), mannitoldegradationII, GDP-mannosemetabolism, GDP-mannosebiosynthesisII
1. MANNPISOM-RXN:Mannose-6-phosphate isomerase (MANNPISOM_RXN_c), EC 5.3.1.8
   FRUCTOSE-6P <=> MANNOSE-6P  (cytoplasm)

formylTHFbiosynthesisI, formylTHFbiosynthesisII, folatetransformations, purinedegradationIII(anaerobic), purinedegradationII(anaerobic), tetrahydrofolatebiosynthesisI, formaldehydeoxidationV(tetrahydrofolatepathway)
1. METHENYLTHFCYCLOHYDRO-RXN:Methenyltetrahydrofolate cyclohydrolase (METHENYLTHFCYCLOHYDRO_RXN_c), EC 3.5.4.9
   5-10-METHENYL-THF + H2O => H+ + 10-FORMYL-THF  (cytoplasm)

formylTHFbiosynthesisI, formylTHFbiosynthesisII, folatetransformations, purinedegradationII(anaerobic), formaldehydeoxidationV(tetrahydrofolatepathway)
1. METHYLENETHFDEHYDROG-NADP-RXN:Methylenetetrahydrofolate dehydrogenase (NADP+) (METHYLENETHFDEHYDROG_NADP_RXN_c), EC 1.5.1.5
   NADP + METHYLENE-THF => NADPH + 5-10-METHENYL-THF  (cytoplasm)

less thanigreater thanmyoless than/igreater than-inositolbiosynthesis
1. MYO-INOSITOL-1OR-4-MONOPHOSPHATASE-RXN:Myo-inositol-1(or 4)-monophosphatase (MYO_INOSITOL_1OR_4_MONOPHOSPHATASE_RXN_c), EC 3.1.3.25
   H2O + 1-L-MYO-INOSITOL-1-P => Pi + MYO-INOSITOL  (cytoplasm)

myo-inositol biosynthesis
1. MYO-INOSITOL-1-PHOSPHATE-SYNTHASE-RXN:myo-inositol-1-phosphate synthase (MYO_INOSITOL_1_PHOSPHATE_SYNTHASE_RXN_c), EC 5.5.1.4
   GLC-6-P => 1-L-MYO-INOSITOL-1-P  (cytoplasm)
2. MYO-INOSITOL-1OR-4-MONOPHOSPHATASE-RXN:Myo-inositol-1(or 4)-monophosphatase (MYO_INOSITOL_1OR_4_MONOPHOSPHATASE_RXN_c), EC 3.1.3.25
   H2O + 1-L-MYO-INOSITOL-1-P => Pi + MYO-INOSITOL  (cytoplasm)

less_thanigreater_thanmyoless_than/igreater_than-inositolbiosynthesis, lipid-independentphytatebiosynthesis
1. MYO-INOSITOL-1-PHOSPHATE-SYNTHASE-RXN:myo-inositol-1-phosphate synthase (MYO_INOSITOL_1_PHOSPHATE_SYNTHASE_RXN_c), EC 5.5.1.4
   GLC-6-P => 1-L-MYO-INOSITOL-1-P  (cytoplasm)

water-water cycle
1. Mehler_Reaction_p
   OXYGEN-MOLECULE + Reduced_ferredoxins => Oxidized_ferredoxins + SUPER-OXIDE  (plastid)

aerobicrespiration--electrondonorIII, aerobicrespiration--electrondonorII, NADHtocytochromeless_thanigreater_thanboless_than/igreater_thanoxidaseelectrontransfer, NADHtocytochromeless_thanigreater_thanbdless_than/igreater_thanoxidaseelectrontransfer, NAD/NADHphosphorylationanddephosphorylation
1. NADH-DEHYDROG-A-RXN:NADH dehydrogenase (ubiquinone) (NADH_DEHYDROG_A_RXN_mc), EC 1.6.5.3
   5 H+ [mitochondrion] + UBIQUINONE [mitochondrion innermembrane interacting with inter membrane space] + NADH [mitochondrion] => 4 H+ [cytoplasm] + UBIQUINOL [mitochondrion innermembrane interacting with inter membrane space] + NAD [mitochondrion]
2. NADH-DEHYDROG-A-RXN:NADH dehydrogenase (ubiquinone) (NADH_DEHYDROG_A_RXN_mi), EC 1.6.5.3
   5 H+ [mitochondrion] + UBIQUINONE [mitochondrion innermembrane interacting with cristal space] + NADH [mitochondrion] => 4 H+ [mitochondrial intermembrane space] + UBIQUINOL [mitochondrion innermembrane interacting with cristal space] + NAD [mitochondrion]

NAD/NADHphosphorylationanddephosphorylation
1. NADH-KINASE-RXN:NIL (NADH_KINASE_RXN_c), EC 2.7.1.86
   ATP + NADH => H+ + NADPH + ADP  (cytoplasm)
2. RXN-7703:NIL (RXN_7703_c), EC 3.1.3.-
   NADP + H2O => NAD + Pi  (cytoplasm)

nitratereductionII(assimilatory)
1. NITRATE-REDUCTASE-NADH-RXN:NIL (NITRATE_REDUCTASE_NADH_RXN_c), EC 1.7.1.1
   H+ + NADH + Nitrate => H2O + NAD + Nitrite  (cytoplasm)

citrullinedegradation, ureacycle, citrullinebiosynthesis, prolinebiosynthesisII(fromarginine), argininebiosynthesisIV, argininebiosynthesisI, argininebiosynthesisII(acetylcycle)
1. ORNCARBAMTRANSFER-RXN:Ornithine carbamoyltransferase (ORNCARBAMTRANSFER_RXN_p), EC 2.1.3.3
   L-ORNITHINE + CARBAMOYL-P <=> H+ + Pi + L-CITRULLINE  (plastid)

citrullinebiosynthesis, prolinebiosynthesisIII, prolinebiosynthesisII(fromarginine), argininebiosynthesisIV, argininedegradationI(arginasepathway), argininedegradationVI(arginase2pathway)
1. ORNITHINE-GLU-AMINOTRANSFORASE-RXN:Ornithine--oxo-acid aminotransferase (ORNITHINE_GLU_AMINOTRANSFORASE_RXN_m), EC 2.6.1.13
   2-KETOGLUTARATE + L-ORNITHINE <=> L GLUTAMATE GAMMA SEMIALDEHYDE + L-Glutamate  (mitochondrion)

gluconeogenesis, superpathwayofglyoxylatecycle
1. PEPCARBOXYKIN-RXN:Phosphoenolpyruvate carboxykinase (ATP) (PEPCARBOXYKIN_RXN_c), EC 4.1.1.49
   ATP + OXALACETIC_ACID => PHOSPHO-ENOL-PYRUVATE + CARBON-DIOXIDE + ADP  (cytoplasm)

gluconeogenesis, C4photosyntheticcarbonassimilationcycle, TCAcyclevariationIV
1. PEPCARBOX-RXN:Phosphoenolpyruvate carboxylase (PEPCARBOX_RXN_c), EC 4.1.1.31
   H2CO3 + PHOSPHO-ENOL-PYRUVATE => Pi + OXALACETIC_ACID  (cytoplasm)

Rubiscoshunt, glycolysisI, glycolysisIV(plantcytosol)
1. PEPDEPHOS-RXN:Pyruvate kinase (PEPDEPHOS_RXN_c), EC 2.7.1.40
   H+ + PHOSPHO-ENOL-PYRUVATE + ADP => ATP + Pyruvate  (cytoplasm)
2. PEPDEPHOS-RXN:Pyruvate kinase (PEPDEPHOS_RXN_p), EC 2.7.1.40
   PHOSPHO-ENOL-PYRUVATE + H+ + ADP => Pyruvate + ATP  (plastid)

GDP-mannosebiosynthesisI, glycolysisI, gluconeogenesis, starchbiosynthesis, sucrosedegradationIII, sorbitolbiosynthesisI, GDP-mannosebiosynthesisII
1. PGLUCISOM-RXN:Glucose-6-phosphate isomerase (PGLUCISOM_RXN_c), EC 5.3.1.9
   GLC-6-P <=> FRUCTOSE-6P  (cytoplasm)
2. PGLUCISOM-RXN:Glucose-6-phosphate isomerase (PGLUCISOM_RXN_p), EC 5.3.1.9
   GLC-6-P <=> FRUCTOSE-6P  (plastid)

D-sorbitol biosynthesis I
1. PGLUCISOM-RXN:Glucose-6-phosphate isomerase (PGLUCISOM_RXN_c), EC 5.3.1.9
   GLC-6-P <=> FRUCTOSE-6P  (cytoplasm)
2. PGLUCISOM-RXN:Glucose-6-phosphate isomerase (PGLUCISOM_RXN_p), EC 5.3.1.9
   GLC-6-P <=> FRUCTOSE-6P  (plastid)

triacylglycerolbiosynthesis
1. PHOSPHATIDATE-PHOSPHATASE-RXN:Phosphatidate phosphatase (PHOSPHATIDATE_PHOSPHATASE_RXN_p), EC 3.1.3.4
   H2O + L-PHOSPHATIDATE => Pi + 1,2-Diacyl-sn-glycerol  (plastid)

sucrosebiosynthesis, glycogendegradationI, glycogendegradationII, starchbiosynthesis, starchdegradation, GDP-glucosebiosynthesis, sucrosedegradationIII, glucoseandglucose-1-phosphatedegradation
1. PHOSPHOGLUCMUT-RXN:|Phosphoglucomutase| (PHOSPHOGLUCMUT_RXN_c), EC 5.4.2.2
   GLC-1-P <=> GLC-6-P  (cytoplasm)
2. PHOSPHOGLUCMUT-RXN:|Phosphoglucomutase| (PHOSPHOGLUCMUT_RXN_p), EC 5.4.2.2
   GLC-1-P <=> GLC-6-P  (plastid)

glycogen degradation II
1. PHOSPHOGLUCMUT-RXN:|Phosphoglucomutase| (PHOSPHOGLUCMUT_RXN_c), EC 5.4.2.2
   GLC-1-P <=> GLC-6-P  (cytoplasm)
2. PHOSPHOGLUCMUT-RXN:|Phosphoglucomutase| (PHOSPHOGLUCMUT_RXN_p), EC 5.4.2.2
   GLC-1-P <=> GLC-6-P  (plastid)

Rubiscoshunt, Calvin-Benson-Basshamcycle
1. PHOSPHORIBULOKINASE-RXN:Phosphoribulokinase (PHOSPHORIBULOKINASE_RXN_p), EC 2.7.1.19
   RIBULOSE-5P + ATP => D-RIBULOSE-15-P2 + ADP + H+  (plastid)
2. RIBULOSE-BISPHOSPHATE-CARBOXYLASE-RXN:Ribulose-bisphosphate carboxylase (RIBULOSE_BISPHOSPHATE_CARBOXYLASE_RXN_p), EC 4.1.1.39
   CARBON-DIOXIDE + D-RIBULOSE-15-P2 + H2O => 2 H+ + 2 3-Phosphoglycerate  (plastid)

tyrosinebiosynthesisI
1. PREPHENATEDEHYDROG-RXN:Prephenate dehydrogenase (PREPHENATEDEHYDROG_RXN_p), EC 1.3.1.12
   Prephenate + NAD => NADH + CARBON-DIOXIDE + P-HYDROXY-PHENYLPYRUVATE  (plastid)

phenylalaninebiosynthesisII, tyrosinebiosynthesisII, tyrosinebiosynthesisIII
1. PREPHENATE-TRANSAMINE-RXN:glutamate-prephenate aminotransferase (PREPHENATE_TRANSAMINE_RXN_p), EC 2.6.1.79
   Prephenate + L-Glutamate => 2-KETOGLUTARATE + L-arogenate  (plastid)

Proton transporting ATPase
1. PROTONATP_rev_vc
   H2O [cytoplasm] + ATP [cytoplasm] => H+ [vacuole] + Pi [cytoplasm] + ADP [cytoplasm]
2. PROTON_ATPase_c
   ATP [cytoplasm] + H2O [cytoplasm] => Pi [cytoplasm] + H+ [extracellular] + ADP [cytoplasm]

PRPPbiosynthesisI
1. PRPPSYN-RXN:NIL (PRPPSYN_RXN_p), EC 2.7.6.1
   ATP + RIBOSE_5P => PRPP + H+ + AMP  (plastid)

PRPP biosynthesis
1. PRPPSYN-RXN:NIL (PRPPSYN_RXN_p), EC 2.7.6.1
   ATP + RIBOSE_5P => PRPP + H+ + AMP  (plastid)

prolinedegradationII
1. PYRROLINECARBDEHYDROG-RXN:NIL (PYRROLINECARBDEHYDROG_RXN_m), EC 1.2.1.88
   L-DELTA-PYRROLINE_5-CARBOXYLATE + NADP + 2 H2O => H+ + NADPH + L-Glutamate  (mitochondrion)

prolinebiosynthesisI, prolinebiosynthesisIII, prolinebiosynthesisII(fromarginine), argininedegradationVI(arginase2pathway)
1. PYRROLINECARBREDUCT-RXN:Pyrroline-5-carboxylate reductase (PYRROLINECARBREDUCT_RXN_NADP_c), EC 1.5.1.2
   H+ + NADPH + L-DELTA1-PYRROLINE-5-CARBOXYLATE_c => NADP + L-Proline  (cytoplasm)
2. PYRROLINECARBREDUCT-RXN:Pyrroline-5-carboxylate reductase (PYRROLINECARBREDUCT_RXN_NAD_c), EC 1.5.1.2
   H+ + NADH + L-DELTA1-PYRROLINE-5-CARBOXYLATE_c => NAD + L-Proline  (cytoplasm)

C4photosyntheticcarbonassimilationcycle
1. PYRUVATEORTHOPHOSPHATE-DIKINASE-RXN:Pyruvate,phosphate dikinase (PYRUVATEORTHOPHOSPHATE_DIKINASE_RXN_c), EC 2.7.9.1
   Pi + ATP + Pyruvate => H+ + PPi + AMP + PHOSPHO-ENOL-PYRUVATE  (cytoplasm)
2. PYRUVATEORTHOPHOSPHATE-DIKINASE-RXN:Pyruvate,phosphate dikinase (PYRUVATEORTHOPHOSPHATE_DIKINASE_RXN_p), EC 2.7.9.1
   Pi + Pyruvate + ATP => PHOSPHO-ENOL-PYRUVATE + PPi + H+ + AMP  (plastid)

superpathwayofglycolysis,pyruvatedehydrogenase,TCA,andglyoxylatebypass, pyruvatefermentationtoacetateII
1. PYRUVDEH-RXN:NIL (PYRUVDEH_RXN_m), EC 1.2.1.-
   NAD + CO-A + Pyruvate => CARBON-DIOXIDE + ACETYL-COA + NADH  (mitochondrion)
2. PYRUVDEH-RXN:NIL (PYRUVDEH_RXN_p), EC 1.2.1.-
   Pyruvate + NAD + CO-A => NADH + ACETYL-COA + CARBON-DIOXIDE  (plastid)

superpathway of glycolysis, pyruvate dehydrogenase, TCA, and glyoxylate bypass
1. PYRUVDEH-RXN:NIL (PYRUVDEH_RXN_m), EC 1.2.1.-
   NAD + CO-A + Pyruvate => CARBON-DIOXIDE + ACETYL-COA + NADH  (mitochondrion)
2. PYRUVDEH-RXN:NIL (PYRUVDEH_RXN_p), EC 1.2.1.-
   Pyruvate + NAD + CO-A => NADH + ACETYL-COA + CARBON-DIOXIDE  (plastid)

pyruvate fermentation to acetate II
1. PYRUVDEH-RXN:NIL (PYRUVDEH_RXN_m), EC 1.2.1.-
   NAD + CO-A + Pyruvate => CARBON-DIOXIDE + ACETYL-COA + NADH  (mitochondrion)
2. PYRUVDEH-RXN:NIL (PYRUVDEH_RXN_p), EC 1.2.1.-
   Pyruvate + NAD + CO-A => NADH + ACETYL-COA + CARBON-DIOXIDE  (plastid)

ATP biosynthesis
1. Plastidial_ATP_Synthase_p
   14 H+ [thylakoid] + 3 Pi [plastid] + 3 ADP [plastid] => 3 H2O [plastid] + 11 H+ [plastid] + 3 ATP [plastid]

protective electron sinks in the thylakoid membrane (PSII to PTOX)
1. Plastoquinol_Oxidase_p
   2 PLASTOQUINOL_1 + OXYGEN-MOLECULE => 2 H2O + 2 PLASTOQUINONE  (plastid)

pentosephosphatepathway(non-oxidativebranch), Rubiscoshunt, formaldehydeassimilationIII(dihydroxyacetonecycle), Calvin-Benson-Basshamcycle
1. RIB5PISOM-RXN:Ribose 5-phosphate epimerase (RIB5PISOM_RXN_p), EC 5.3.1.6
   RIBOSE_5P <=> RIBULOSE-5P  (plastid)

Porphyrin metabolism
1. RXN0-1483:Ferroxidase (RXN0_1483_c), EC 1.16.3.1
   4 H+ + OXYGEN-MOLECULE + 4 FeII => 4 FeIII + 2 H2O  (cytoplasm)

glycerol-3-phosphate shuttle
1. RXN0-5260:Glycerol-3-phosphate dehydrogenase (RXN0_5260_m), EC 1.1.5.3
   GLYCEROL-3P [cytoplasm] + UBIQUINONE [mitochondrion innermembrane interacting with inter membrane space] => DIHYDROXY-ACETONE-PHOSPHATE [cytoplasm] + UBIQUINOL [mitochondrion innermembrane interacting with inter membrane space]

chlorophyllcycle, chlorophyllless_thanigreater_thanaless_than/igreater_thanbiosynthesisI
1. RXN1F-66:NIL (RXN1F_66_p), EC 2.5.1.62
   PHYTYL-PYROPHOSPHATE + CHLOROPHYLLIDE-A + H+ <=> PPi + CHLOROPHYLL-A  (plastid)

oxidativeethanoldegradationIII
1. RXN66-1:NIL (RXN66_1_c), EC 1.11.1.6
   HYDROGEN-PEROXIDE + Ethanol => 2 H2O + Acetaldehyde  (cytoplasm)

oxidativeethanoldegradationIII, oxidativeethanoldegradationI
1. RXN66-3:NIL (RXN66_3_c), EC 1.2.1.3
   Acetaldehyde + NAD + H2O => 2 H+ + NADH + Acetate  (cytoplasm)
2. RXN66-3:NIL (RXN66_3_m), EC 1.2.1.3
   NAD + Acetaldehyde + H2O => 2 H+ + Acetate + NADH  (mitochondrion)

cellulose degradation II
1. RXN-10773 (RXN_2043_c)
   H2O + CELLULOSE => beta-D-Glucose  (cytoplasm)

digalactosyldiacylglycerolbiosynthesis
1. RXN-1225:digalactosyldiacylglycerol synthase (RXN_1225_p), EC 2.4.1.241
   UDP-D-Galactose [cytoplasm] + D-Galactosyl-12-diacyl-glycerols [plastid] => Galactosyl-galactosyl-diacyl-glycerols [plastid] + UDP [cytoplasm] + H+ [cytoplasm]

reactive oxygen species production
1. RXN_12541_c
   2 OXYGEN-MOLECULE + 2 FeII => 2 FeIII + 2 SUPER-OXIDE  (cytoplasm)

sulfide oxidation III (to sulfite)
1. RXN-13161 (RXN_13161_m)
   H2O + S-sulfanylglutathione + OXYGEN-MOLECULE => 2 H+ + Sulfite + GSH  (mitochondrion)

ureacycle
1. RXN-13202:carbamoyl-phosphate synthetase I (RXN_13202_p), EC 6.3.4.16
   2 ATP + H2O + CARBON-DIOXIDE + NH3 => Pi + 2 ADP + 3 H+ + CARBAMOYL-P  (plastid)

CDP-diacylglycerolbiosynthesisI, triacylglycerolbiosynthesis
1. RXN-1381:NIL (RXN_10462_p), EC 2.3.1.15
   GLYCEROL-3P + Fatty_acyl_ACP => ACP + ACYL-SN-GLYCEROL-3P  (plastid)

homocysteineandcysteineinterconversion
1. RXN-15130:Cystathionine γ-lyase (RXN_15130_p), EC 4.4.1.1
   L-CYSTATHIONINE + H2O => NH3 + L-Cysteine + 2-OXOBUTANOATE  (plastid)

fructandegradation
1. RXN-1841:NIL (RXN_1841_v), EC 3.2.1.80
   FRUCTAN + H2O => FRU  (vacuole)

fructan degradation
1. RXN-1841:NIL (RXN_1841_v), EC 3.2.1.80
   FRUCTAN + H2O => FRU  (vacuole)

cholinebiosynthesisI
1. RXN-5641:NIL (RXN_5641_c), EC 4.1.1.-
   L-Serine + H+ => CARBON-DIOXIDE + ETHANOL-AMINE  (cytoplasm)

cholinebiosynthesisI, phosphatidylcholinebiosynthesisII, phosphatidylcholinebiosynthesisIV
1. RXN-5642:NIL (RXN_5642_c), EC 2.1.1.103
   S-ADENOSYLMETHIONINE + N-methylethanolamine phosphate => N-dimethylethanolamine phosphate + ADENOSYL-HOMO-CYS + H+  (cytoplasm)

phosphatidylcholine biosynthesis IV
1. RXN-5642:NIL (RXN_5642_c), EC 2.1.1.103
   S-ADENOSYLMETHIONINE + N-methylethanolamine phosphate => N-dimethylethanolamine phosphate + ADENOSYL-HOMO-CYS + H+  (cytoplasm)

cholinebiosynthesisI, phosphatidylcholinebiosynthesisII
1. RXN-5643:NIL (RXN_5643_c), EC 2.1.1.103
   N-dimethylethanolamine phosphate + S-ADENOSYLMETHIONINE => PHOSPHORYL-CHOLINE + ADENOSYL-HOMO-CYS + H+  (cytoplasm)

tyrosinebiosynthesisII
1. RXN-5682:NIL (RXN_5682_p), EC 1.3.1.43
   NADP + L-arogenate => CARBON-DIOXIDE + NADPH + L-Tyrosine  (plastid)

cholinebiosynthesisIII, phosphatidylcholinebiosynthesisI, phosphatidylcholinebiosynthesisII
1. RXN-5781:Diacylglycerol cholinephosphotransferase (RXN_5781_r), EC 2.7.8.2
   1,2-Diacyl-sn-glycerol [endoplasmic reticulum] + CDP-CHOLINE [mitochondrion] => H+ [mitochondrion] + CMP [mitochondrion] + PHOSPHATIDYL-CHOLINE [endoplasmic reticulum]

choline biosynthesis III
1. RXN-5781:Diacylglycerol cholinephosphotransferase (RXN_5781_r), EC 2.7.8.2
   1,2-Diacyl-sn-glycerol [endoplasmic reticulum] + CDP-CHOLINE [mitochondrion] => H+ [mitochondrion] + CMP [mitochondrion] + PHOSPHATIDYL-CHOLINE [endoplasmic reticulum]

phosphatidylcholine biosynthesis I
1. RXN-5781:Diacylglycerol cholinephosphotransferase (RXN_5781_r), EC 2.7.8.2
   1,2-Diacyl-sn-glycerol [endoplasmic reticulum] + CDP-CHOLINE [mitochondrion] => H+ [mitochondrion] + CMP [mitochondrion] + PHOSPHATIDYL-CHOLINE [endoplasmic reticulum]

glutamatedegradationIV
1. RXN-6902:NIL (RXN_6902_m), EC 2.6.1.19
   4-AMINO-BUTYRATE + Pyruvate => L-ALPHA-ALANINE + SUCC-S-ALD  (mitochondrion)

xylanbiosynthesis
1. RXN-9104:NIL (RXN_9104_c), EC 2.4.2.24
   UDP-D-XYLOSE [cytoplasm] => XYLAN [cytoplasm] + UDP [cytoplasm] + H+ [plastid]

xylan biosynthesis
1. RXN-9104:NIL (RXN_9104_c), EC 2.4.2.24
   UDP-D-XYLOSE [cytoplasm] => XYLAN [cytoplasm] + UDP [cytoplasm] + H+ [plastid]

long-chain acyl-CoA synthetase pathway
1. RXN-9623: (RXN_9623_p)
   ATP + CO-A + Palmitate => PPi + AMP + PALMITYL_COA  (plastid)

acrylate degradation I
1. RXN-9958 (RXN_9958_NAD_m)
   CO-A + MALONATE-S-ALD + NAD => CARBON-DIOXIDE + ACETYL-COA + NADH  (mitochondrion)

prolinebiosynthesisI, citrullinebiosynthesis, prolinebiosynthesisIII, prolinebiosynthesisII(fromarginine), argininedegradationI(arginasepathway), argininedegradationVI(arginase2pathway)
1. SPONTPRO-RXN:NIL (SPONTPRO_RXN_c)
   L-GLUTAMATE-GAMMA-SEMIALDEHYDE_c <=> L-DELTA1-PYRROLINE-5-CARBOXYLATE_c + H2O  (cytoplasm)
2. SPONTPRO-RXN:NIL (SPONTPRO_RXN_m)
   L GLUTAMATE GAMMA SEMIALDEHYDE <=> H+ + L-DELTA-PYRROLINE_5-CARBOXYLATE + H2O  (mitochondrion)

TCAcyclevariationIII(eukaryotic), TCAcyclevariationIV
1. SUCCCOASYN-RXN:Succinate--CoA ligase (ADP-forming) (SUCCCOASYN_RXN_m), EC 6.2.1.5
   Pi + SUC-COA + ADP => CO-A + ATP + Succinate  (mitochondrion)

aerobicrespiration--electrondonorIII, aerobicrespiration--electrondonorII, superpathwayofglyoxylatecycle, TCAcyclevariationIII(eukaryotic), TCAcyclevariationIV
1. SUCCINATE-DEHYDROGENASE-UBIQUINONE-RXN:Succinate dehydrogenase (ubiquinone) (SUCCINATE_DEHYDROGENASE_UBIQUINONE_RXN_mc), EC 1.3.5.1
   Succinate [mitochondrion] + UBIQUINONE [mitochondrion innermembrane interacting with inter membrane space] => Fumarate [mitochondrion] + UBIQUINOL [mitochondrion innermembrane interacting with inter membrane space]
2. SUCCINATE-DEHYDROGENASE-UBIQUINONE-RXN:Succinate dehydrogenase (ubiquinone) (SUCCINATE_DEHYDROGENASE_UBIQUINONE_RXN_mi), EC 1.3.5.1
   UBIQUINONE [mitochondrion innermembrane interacting with cristal space] + Succinate [mitochondrion] => Fumarate [mitochondrion] + UBIQUINOL [mitochondrion innermembrane interacting with cristal space]

sucrosebiosynthesis
1. SUCROSE-PHOSPHATE-SYNTHASE-RXN:Sucrose-phosphate synthase (SUCROSE_PHOSPHATE_SYNTHASE_RXN_c), EC 2.4.1.14
   FRUCTOSE-6P + UDP_GLUCOSE => SUCROSE-6P + UDP + H+  (cytoplasm)
2. SUCROSE-PHOSPHATASE-RXN:Sucrose-phosphatase (SUCROSE_PHOSPHATASE_RXN_c), EC 3.1.3.24
   H2O + SUCROSE-6P => Pi + Sucrose  (cytoplasm)

galactosedegradationII, sucrosedegradationIII
1. SUCROSE-SYNTHASE-RXN:Sucrose synthase (SUCROSE_SYNTHASE_RXN_c), EC 2.4.1.13
   Sucrose + UDP + H+ => UDP_GLUCOSE + FRU  (cytoplasm)

sulfatereductionI(assimilatory), sulfatereductionIII(dissimilatory), sulfiteoxidationIII, sulfatereductionII(assimilatory), sulfateactivationforsulfonation
1. SULFATE-ADENYLYLTRANS-RXN:Sulfate adenylyltransferase (SULFATE_ADENYLYLTRANS_RXN_p), EC 2.7.7.4
   ATP + Sulfate + H+ => PPi + APS  (plastid)

sulfite oxidation III
1. SULFATE-ADENYLYLTRANS-RXN:Sulfate adenylyltransferase (SULFATE_ADENYLYLTRANS_RXN_p), EC 2.7.7.4
   ATP + Sulfate + H+ => PPi + APS  (plastid)

sulfate activation for sulfonation
1. SULFATE-ADENYLYLTRANS-RXN:Sulfate adenylyltransferase (SULFATE_ADENYLYLTRANS_RXN_p), EC 2.7.7.4
   ATP + Sulfate + H+ => PPi + APS  (plastid)

assimilatory sulfate reduction I
1. SULFATE-ADENYLYLTRANS-RXN:Sulfate adenylyltransferase (SULFATE_ADENYLYLTRANS_RXN_p), EC 2.7.7.4
   ATP + Sulfate + H+ => PPi + APS  (plastid)

sulfiteoxidationIV
1. SULFITE-OXIDASE-RXN:Sulfite oxidase (SULFITE_OXIDASE_RXN_m), EC 1.8.3.1
   H2O + Sulfite + OXYGEN-MOLECULE => Sulfate + HYDROGEN-PEROXIDE  (mitochondrion)

sulfite oxidation IV (sulfite oxidase)
1. SULFITE-OXIDASE-RXN:Sulfite oxidase (SULFITE_OXIDASE_RXN_m), EC 1.8.3.1
   H2O + Sulfite + OXYGEN-MOLECULE => Sulfate + HYDROGEN-PEROXIDE  (mitochondrion)

methioninedegradationI(tohomocysteine), S-adenosylmethioninebiosynthesis, ethylenebiosynthesisfrommethionine, less_thanigreater_thanSless_than/igreater_than-adenosyl-L-methioninecycle, 2'-deoxymugineicacidphytosiderophorebiosynthesis
1. S-ADENMETSYN-RXN:Methionine adenosyltransferase (S_ADENMETSYN_RXN_c), EC 2.5.1.6
   H2O + ATP + L-Methionine => Pi + S-ADENOSYLMETHIONINE + PPi  (cytoplasm)

ethene biosynthesis I (plants)
1. S-ADENMETSYN-RXN:Methionine adenosyltransferase (S_ADENMETSYN_RXN_c), EC 2.5.1.6
   H2O + ATP + L-Methionine => Pi + S-ADENOSYLMETHIONINE + PPi  (cytoplasm)

2'-deoxymugineic acid phytosiderophore biosynthesis
1. S-ADENMETSYN-RXN:Methionine adenosyltransferase (S_ADENMETSYN_RXN_c), EC 2.5.1.6
   H2O + ATP + L-Methionine => Pi + S-ADENOSYLMETHIONINE + PPi  (cytoplasm)

S-adenosyl-L-methionine biosynthesis
1. S-ADENMETSYN-RXN:Methionine adenosyltransferase (S_ADENMETSYN_RXN_c), EC 2.5.1.6
   H2O + ATP + L-Methionine => Pi + S-ADENOSYLMETHIONINE + PPi  (cytoplasm)

thioredoxinpathway
1. THIOREDOXIN-REDUCT-NADPH-RXN:Thioredoxin reductase (NADPH) (THIOREDOXIN_REDUCT_NADPH_RXN_p), EC 1.8.1.9
   Oxidized thioredoxin + H+ + NADPH => NADP + Reduced thioredoxin  (plastid)

thioredoxin pathway
1. THIOREDOXIN-REDUCT-NADPH-RXN:Thioredoxin reductase (NADPH) (THIOREDOXIN_REDUCT_NADPH_RXN_p), EC 1.8.1.9
   Oxidized thioredoxin + H+ + NADPH => NADP + Reduced thioredoxin  (plastid)

isoleucinebiosynthesisI(fromthreonine), hypoglycinbiosynthesis
1. THREDEHYD-RXN:Threonine dehydratase (THREDEHYD_RXN_p), EC 4.3.1.19
   L-Threonine => 2-OXOBUTANOATE + NH3  (plastid)

hypoglycin biosynthesis
1. THREDEHYD-RXN:Threonine dehydratase (THREDEHYD_RXN_p), EC 4.3.1.19
   L-Threonine => 2-OXOBUTANOATE + NH3  (plastid)

glycinebiosynthesisIV
1. THREONINE-ALDOLASE-RXN:Threonine aldolase (THREONINE_ALDOLASE_RXN_c), EC 4.1.2.5
   L-Threonine => Acetaldehyde + Glycine  (cytoplasm)

glycine biosynthesis IV
1. THREONINE-ALDOLASE-RXN:Threonine aldolase (THREONINE_ALDOLASE_RXN_c), EC 4.1.2.5
   L-Threonine => Acetaldehyde + Glycine  (cytoplasm)

threoninebiosynthesisfromhomoserine
1. THRESYN-RXN:Threonine synthase (THRESYN_RXN_p), EC 4.2.3.1
   O-PHOSPHO-L-HOMOSERINE + H2O => Pi + L-Threonine  (plastid)

formylTHFbiosynthesisI, formylTHFbiosynthesisII
1. THYMIDYLATESYN-RXN:Thymidylate synthase (THYMIDYLATESYN_RXN_m), EC 2.1.1.45
   METHYLENE-THF + dUMP => dTMP + Dihydrofolate  (mitochondrion)

pentosephosphatepathway(non-oxidativebranch), Rubiscoshunt, formaldehydeassimilationIII(dihydroxyacetonecycle)
1. TRANSALDOL-RXN:Transaldolase (TRANSALDOL_RXN_p), EC 2.2.1.2
   Glyceraldehyde3-phosphate + D-SEDOHEPTULOSE-7-P <=> ERYTHROSE-4P + FRUCTOSE-6P  (plastid)

glycolysisI, glycolysisIV(plantcytosol), formaldehydeassimilationIII(dihydroxyacetonecycle), Calvin-Benson-Basshamcycle
1. TRIOSEPISOMERIZATION-RXN:Triosephosphate isomerase (TRIOSEPISOMERIZATION_RXN_c), EC 5.3.1.1
   Glyceraldehyde3-phosphate <=> DIHYDROXY-ACETONE-PHOSPHATE  (cytoplasm)
2. TRIOSEPISOMERIZATION-RXN:Triosephosphate isomerase (TRIOSEPISOMERIZATION_RXN_p), EC 5.3.1.1
   Glyceraldehyde3-phosphate <=> DIHYDROXY-ACETONE-PHOSPHATE  (plastid)

4-hydroxyphenylpyruvatebiosynthesis, tyrosinedegradationI
1. TYROSINE-AMINOTRANSFERASE-RXN:Tyrosine aminotransferase (TYROSINE_AMINOTRANSFERASE_RXN_c), EC 2.6.1.5
   2-KETOGLUTARATE + L-Tyrosine <=> P-HYDROXY-PHENYLPYRUVATE + L-Glutamate  (cytoplasm)

3-(4-hydroxyphenyl)pyruvate biosynthesis
1. TYROSINE-AMINOTRANSFERASE-RXN:Tyrosine aminotransferase (TYROSINE_AMINOTRANSFERASE_RXN_c), EC 2.6.1.5
   2-KETOGLUTARATE + L-Tyrosine <=> P-HYDROXY-PHENYLPYRUVATE + L-Glutamate  (cytoplasm)

tyrosinedegradationIII, tyrosinebiosynthesisI
1. TYROSINE-AMINOTRANSFERASE-RXN:Aromatic amino acid transferase (TYROSINE_AMINOTRANSFERASE_RXN_p), EC 2.6.1.57
   P-HYDROXY-PHENYLPYRUVATE + L-Glutamate <=> 2-KETOGLUTARATE + L-Tyrosine  (plastid)

L-tyrosine degradation III
1. TYROSINE-AMINOTRANSFERASE-RXN:Aromatic amino acid transferase (TYROSINE_AMINOTRANSFERASE_RXN_p), EC 2.6.1.57
   P-HYDROXY-PHENYLPYRUVATE + L-Glutamate <=> 2-KETOGLUTARATE + L-Tyrosine  (plastid)

UDP-D-xylosebiosynthesis
1. UDP-GLUCURONATE-DECARBOXYLASE-RXN:NIL (UDP_GLUCURONATE_DECARBOXYLASE_RXN_c), EC 4.1.1.35
   H+ + UDP-GLUCURONATE => CARBON-DIOXIDE + UDP-D-XYLOSE  (cytoplasm)

UDP-α-D-xylose biosynthesis
1. UGD-RXN:NIL (UGD_RXN_c), EC 1.1.1.22
   2 NAD + UDP_GLUCOSE + H2O => 3 H+ + 2 NADH + UDP-GLUCURONATE  (cytoplasm)
2. UDP-GLUCURONATE-DECARBOXYLASE-RXN:NIL (UDP_GLUCURONATE_DECARBOXYLASE_RXN_c), EC 4.1.1.35
   H+ + UDP-GLUCURONATE => CARBON-DIOXIDE + UDP-D-XYLOSE  (cytoplasm)

UDP-D-xylosebiosynthesis, colanicacidbuildingblocksbiosynthesis, galactosedegradationII
1. UGD-RXN:NIL (UGD_RXN_c), EC 1.1.1.22
   2 NAD + UDP_GLUCOSE + H2O => 3 H+ + 2 NADH + UDP-GLUCURONATE  (cytoplasm)

ureadegradationII
1. UREASE-RXN:Urease (UREASE_RXN_c), EC 3.5.1.5
   2 H+ + Urea + H2O => 2 NH3 + CARBON-DIOXIDE  (cytoplasm)

urea degradation II
1. UREASE-RXN:Urease (UREASE_RXN_c), EC 3.5.1.5
   2 H+ + Urea + H2O => 2 NH3 + CARBON-DIOXIDE  (cytoplasm)

Purine metabolism
1. Apyrase (RXN_14214_p)
   dATP + H2O => dADP + H+ + Pi  (plastid)
2. Apyrase (RXN_14217_p)
   dGTP + H2O => dGDP + Pi + H+  (plastid)